# Biosynthesis of secondary metabolites - Sorghum bicolor (sorghum) (part 5 of 5)
KEGG pathway sbi01110
Organism: Sorghum bicolor (sorghum) (Eukaryotes > Plants > Monocots > Grass family)
The steps and any description are KEGG's general ones. This genome's genes are matched to them by orthology.

[Further reactions]
Naringenin <=> Sakuranetin. S-Adenosyl-L-methionine + Naringenin <=> S-Adenosyl-L-homocysteine + Sakuranetin (R09791, EC 2.1.1.232). Catalysed by naringenin 7-O-methyltransferase: 8085307.
Naringenin <=> Apigenin. Naringenin + [Reduced NADPH---hemoprotein reductase] + Oxygen <=> Apigenin + [Oxidized NADPH---hemoprotein reductase] + 2 H2O (R12278, EC 1.14.19.76). Catalysed by flavone synthase II: 8056944.
(S)-4-Hydroxymandelonitrile <=> Hydrogen cyanide. (S)-4-Hydroxymandelonitrile <=> Hydrogen cyanide + 4-Hydroxybenzaldehyde (R02676, EC 4.1.2.11). Catalysed by hydroxymandelonitrile lyase: 110435085, 110435343, 8066733.
Succinate <=> Succinyl-CoA. GTP + Succinate + CoA <=> GDP + Orthophosphate + Succinyl-CoA (R00432, EC 6.2.1.4). Catalysed by succinyl-CoA synthetase alpha subunit: 8066942; succinyl-CoA synthetase beta subunit: 8066155.
Succinate <=> Succinyl-CoA. ITP + Succinate + CoA <=> IDP + Orthophosphate + Succinyl-CoA (R00727, EC 6.2.1.4). Catalysed by succinyl-CoA synthetase alpha subunit: 8066942; succinyl-CoA synthetase beta subunit: 8066155.
Succinate <=> Fumarate. Quinone + Succinate <=> Hydroquinone + Fumarate (R02164, EC 1.3.5.1). Catalysed by succinate dehydrogenase (ubiquinone) flavoprotein subunit: 110432855, 8083945; succinate dehydrogenase (ubiquinone) iron-sulfur subunit: 110437047, 8065374; succinate dehydrogenase (ubiquinone) cytochrome b560 subunit: 8080288; succinate dehydrogenase (ubiquinone) subunit 4: 8062283, 8077918.
O-Phospho-L-homoserine <=> L-Cystathionine. O-Phospho-L-homoserine + L-Cysteine <=> L-Cystathionine + Orthophosphate (R13363, EC 2.5.1.160). Catalysed by plant cystathionine gamma-synthase: 8059635, 8080479.
L-Threonine <=> Glycine. L-Threonine <=> Glycine + Acetaldehyde (R00751, EC 4.1.2.48). Catalysed by threonine aldolase: 110436673, 8075931.
L-Threonine <=> 2-Oxobutanoate. L-Threonine <=> 2-Oxobutanoate + Ammonia (R00996, EC 4.3.1.19). Catalysed by threonine dehydratase: 8062907.
Abscisate <=> 8'-Hydroxyabscisate. Abscisate + [Reduced NADPH---hemoprotein reductase] + Oxygen <=> 8'-Hydroxyabscisate + [Oxidized NADPH---hemoprotein reductase] + H2O (R07202, EC 1.14.14.137). Catalysed by (+)-abscisic acid 8'-hydroxylase: 8073163, 8083090, 8083537.
dTDP-L-rhamnose <=> dTDP-4-oxo-6-deoxy-D-glucose. dTDP-L-rhamnose + NADP+ <=> dTDP-4-oxo-6-deoxy-D-glucose + NADPH + H+ (R08935, EC 1.1.1.-). Catalysed by 3,5-epimerase/4-reductase: 8073218.
Geranyl diphosphate <=> (+)-Linalool. Geranyl diphosphate + H2O <=> (+)-Linalool + Diphosphate (R07631, EC 4.2.3.25). Catalysed by (3S)-linalool synthase: 110434455, 8085232, 8085234.
Geranyl diphosphate <=> all-trans-Nonaprenyl diphosphate. Geranyl diphosphate + 7 Isopentenyl diphosphate <=> all-trans-Nonaprenyl diphosphate + 7 Diphosphate (R09250, EC 2.5.1.84). Catalysed by all-trans-nonaprenyl-diphosphate synthase: 8155346.
delta-Carotene <=> epsilon-Carotene (R07840, EC 5.5.1.18). Catalysed by lycopene epsilon-cyclase: 8078213.
beta-Carotene <=> 9-cis-beta-Carotene (R10282, EC 5.2.1.14). Catalysed by beta-carotene isomerase: 8062677.
9-cis-beta-Carotene <=> 9-cis-10'-Apo-beta-carotenal. 9-cis-beta-Carotene + Oxygen <=> 9-cis-10'-Apo-beta-carotenal + beta-Ionone (R10557, EC 1.13.11.68). Catalysed by 9-cis-beta-carotene 9',10'-cleaving dioxygenase: 8055963.
9-cis-10'-Apo-beta-carotenal <=> Carlactone. 9-cis-10'-Apo-beta-carotenal + 2 Oxygen <=> Carlactone + (2E,4E,6E)-7-Hydroxy-4-methylhepta-2,4,6-trienal (R10558, EC 1.13.11.69). Catalysed by carlactone synthase / all-trans-10'-apo-beta-carotenal 13,14-cleaving dioxygenase: 8057987, 8062181, 8064382.
Links Echinenone and 3'-Hydroxyechinenone. Echinenone + 2 Reduced ferredoxin + H+ + Oxygen <=> 3'-Hydroxyechinenone + 2 Oxidized ferredoxin + H2O (R07561, EC 1.14.15.24). Catalysed by beta-carotene 3-hydroxylase: 8060428, 8085716.
Links 3'-Hydroxyechinenone and Adonixanthin. 3'-Hydroxyechinenone + 2 Reduced ferredoxin + H+ + Oxygen <=> Adonixanthin + 2 Oxidized ferredoxin + H2O (R07569, EC 1.14.15.24). Catalysed by beta-carotene 3-hydroxylase: 8060428, 8085716.
Echinenone <=> 3-Hydroxyechinenone. Echinenone + 2 Reduced ferredoxin + H+ + Oxygen <=> 3-Hydroxyechinenone + 2 Oxidized ferredoxin + H2O (R07562, EC 1.14.15.24). Catalysed by beta-carotene 3-hydroxylase: 8060428, 8085716.
3-Hydroxyechinenone <=> Adonixanthin. 3-Hydroxyechinenone + 2 Reduced ferredoxin + H+ + Oxygen <=> Adonixanthin + 2 Oxidized ferredoxin + H2O (R07570, EC 1.14.15.24). Catalysed by beta-carotene 3-hydroxylase: 8060428, 8085716.
Dihydrokaempferol <=> Taxifolin. Dihydrokaempferol + [Reduced NADPH---hemoprotein reductase] + Oxygen <=> Taxifolin + [Oxidized NADPH---hemoprotein reductase] + H2O (R03124, EC 1.14.14.81, 1.14.14.82). Catalysed by flavonoid 3'-monooxygenase: 8056468, 8070594, 8070599, 8072541; flavonoid 3',5'-hydroxylase: 8080780, 8082602.
Dihydrokaempferol <=> Kaempferol. Dihydrokaempferol + 2-Oxoglutarate + Oxygen <=> Kaempferol + Succinate + CO2 + H2O (R03126, EC 1.14.20.6). Catalysed by flavonol synthase: 8078926.
Kaempferol <=> Quercetin. Kaempferol + [Reduced NADPH---hemoprotein reductase] + Oxygen <=> Quercetin + [Oxidized NADPH---hemoprotein reductase] + H2O (R06538, EC 1.14.14.81, 1.14.14.82). Catalysed by flavonoid 3'-monooxygenase: 8056468, 8070594, 8070599, 8072541; flavonoid 3',5'-hydroxylase: 8080780, 8082602.
Kaempferol 3-O-glucoside <=> Kaempferol-3-O-rutinoside. Kaempferol 3-O-glucoside + UDP-L-rhamnose <=> Kaempferol-3-O-rutinoside + UDP (R12046, EC 2.4.1.159). Catalysed by flavonol-3-O-glucoside L-rhamnosyltransferase: 8066960, 8069309, 8069310.
cis-3,4-Leucopelargonidin <=> Dihydrokaempferol. cis-3,4-Leucopelargonidin + 2-Oxoglutarate + Oxygen <=> Dihydrokaempferol + Succinate + CO2 + H2O (R06540, EC 1.14.20.4). Catalysed by anthocyanidin synthase: 8074150.
Pelargonidin <=> Pelargonidin 3-O-glucoside. Pelargonidin + UDP-glucose <=> Pelargonidin 3-O-glucoside + UDP (R06534, EC 2.4.1.115). Catalysed by anthocyanidin 3-O-glucosyltransferase: 8065445, 8081542.
Fe-coproporphyrin III <=> Coproporphyrin III. Fe-coproporphyrin III + 2 H+ <=> Coproporphyrin III + Fe2+ (R11329, EC 4.99.1.9). Catalysed by protoporphyrin/coproporphyrin ferrochelatase: 8064288, 8064655, 8085179.
Aminofructose 6-phosphate <=> Iminoerythrose 4-phosphate. Aminofructose 6-phosphate + D-Ribose 5-phosphate <=> Iminoerythrose 4-phosphate + Sedoheptulose 7-phosphate (R06590, EC 2.2.1.1). Catalysed by transketolase: 8068395, 8069074, 8072707, 8085774.
Cadaverine <=> 5-Aminopentanal. Cadaverine + H2O + Oxygen <=> 5-Aminopentanal + Ammonia + Hydrogen peroxide (R06740, EC 1.4.3.21). Catalysed by primary-amine oxidase: 8056374, 8063333, 8068603, 8069427, 8073581, 8081828.
AMP <=> ADP. ADP + H2O <=> AMP + Orthophosphate (R00122, EC 3.6.1.5). Catalysed by apyrase: 8075671, 8080757; apyrase: 8067142, 8067632, 8071608, 8074461, 8076917, 8083035, 8084559.
AMP <=> ADP. ATP + AMP <=> 2 ADP (R00127, EC 2.7.4.3). Catalysed by adenylate kinase: 110436684, 110436757, 8058194, 8058216, 8060373, 8064360, 8074040, 8085685; adenylate kinase: 8057928.
AMP <=> IMP. AMP + H2O <=> IMP + Ammonia (R00181, EC 3.5.4.6). Catalysed by AMP deaminase: 8083756, 8084990.
IMP <=> 1-(5'-Phosphoribosyl)-5-formamido-4-imidazolecarboxamide. IMP + H2O <=> 1-(5'-Phosphoribosyl)-5-formamido-4-imidazolecarboxamide (R01127, EC 3.5.4.10). Catalysed by phosphoribosylaminoimidazolecarboxamide formyltransferase / IMP cyclohydrolase: 8071173, 8072340.
IMP <=> Xanthosine 5'-phosphate. IMP + NAD+ + H2O <=> Xanthosine 5'-phosphate + NADH + H+ (R01130, EC 1.1.1.205). Catalysed by IMP dehydrogenase: 8079908, 8084158.
Xanthosine 5'-phosphate <=> Xanthine. Xanthosine 5'-phosphate + Diphosphate <=> Xanthine + 5-Phospho-alpha-D-ribose 1-diphosphate (R02142, EC 2.4.2.8). Catalysed by hypoxanthine phosphoribosyltransferase: 8064204.
Xanthosine 5'-phosphate <=> Xanthosine. Xanthosine 5'-phosphate + H2O <=> Xanthosine + Orthophosphate (R02719, EC 3.1.3.5). Catalysed by 5'/3'-nucleotidase: 8063690, 8069775.
L-Asparagine <=> L-Aspartate. L-Asparagine + H2O <=> L-Aspartate + Ammonia (R00485, EC 3.5.1.1). Catalysed by L-asparaginase / beta-aspartyl-peptidase: 8062982, 8079595.
Sulfate <=> Adenylyl sulfate. ATP + Sulfate <=> Diphosphate + Adenylyl sulfate (R00529, EC 2.7.7.4). Catalysed by 3'-phosphoadenosine 5'-phosphosulfate synthase: 8060484, 8080261.
L-Asparagine <=> L-Aspartate. ATP + L-Aspartate + L-Glutamine + H2O <=> AMP + Diphosphate + L-Asparagine + L-Glutamate (R00578, EC 6.3.5.4). Catalysed by asparagine synthase (glutamine-hydrolysing): 110430248, 8065772, 8067575.
N-Acetylornithine <=> L-Ornithine. N-Acetylornithine + H2O <=> Acetate + L-Ornithine (R00669, EC 3.5.1.14, 3.5.1.16). Catalysed by acetylornithine deacetylase: 8073186; aminoacylase: 8055167, 8077344.
(S)-Lactate <=> Pyruvate. (S)-Lactate + NAD+ <=> Pyruvate + NADH + H+ (R00703, EC 1.1.1.27). Catalysed by L-lactate dehydrogenase: 8085169, 8085170.
Ethanol <=> Acetaldehyde. Ethanol + NADP+ <=> Acetaldehyde + NADPH + H+ (R00746, EC 1.1.1.2). Catalysed by alcohol dehydrogenase (NADP+): 110430313, 8058902, 8060092, 8060093, 8061758, 8061760, 8061761.
Ethanol <=> Acetaldehyde. Ethanol + NAD+ <=> Acetaldehyde + NADH + H+ (R00754, EC 1.1.1.1). Catalysed by alcohol dehydrogenase: 8061367, 8074802, 8083829; S-(hydroxymethyl)glutathione dehydrogenase / alcohol dehydrogenase: 110432921, 110432922, 8056438, 8057637, 8081917; alcohol dehydrogenase class-P: 110436814, 8064371, 8064373.
5-Phosphoribosylamine <=> 5-Phospho-alpha-D-ribose 1-diphosphate. 5-Phosphoribosylamine + Diphosphate + L-Glutamate <=> L-Glutamine + 5-Phospho-alpha-D-ribose 1-diphosphate + H2O (R01072, EC 2.4.2.14). Catalysed by amidophosphoribosyltransferase: 8058504, 8060995.
L-Leucine <=> 4-Methyl-2-oxopentanoate. L-Leucine + 2-Oxoglutarate <=> 4-Methyl-2-oxopentanoate + L-Glutamate (R01090, EC 2.6.1.42). Catalysed by branched-chain amino acid aminotransferase: 110431692, 110431942, 110435962, 8064642.
Butanoyl-CoA <=> Crotonoyl-CoA. Butanoyl-CoA + FAD <=> FADH2 + Crotonoyl-CoA (R01175, EC 1.3.3.6, 1.3.8.7). Catalysed by acyl-CoA oxidase: 110430258, 110430730, 110435557, 8060086, 8065986, 8071215, 8071364, 8075120; acyl-CoA dehydrogenase: 8074440.
L-Asparagine <=> 3-Cyano-L-alanine. L-Asparagine <=> 3-Cyano-L-alanine + H2O (R01267, EC 3.5.5.4, 4.2.1.65). Catalysed by beta-cyano-L-alanine hydratase/nitrilase: 110434689, 8056027, 8074792, 8074793.
alpha-D-Glucose <=> beta-D-Glucose (R01602, EC 5.1.3.3). Catalysed by aldose 1-epimerase: 110435065, 8059078, 8059079, 8062793, 8065659, 8070546, 8073422, 8073423, 8073424, 8073425, 8080754, 8082481.
beta-D-Glucose <=> beta-D-Glucose 6-phosphate. ATP + beta-D-Glucose <=> ADP + beta-D-Glucose 6-phosphate (R01600, EC 2.7.1.1). Catalysed by hexokinase: 8055699, 8062170, 8068947, 8069810, 8076818, 8081321, 8084358.
alpha-D-Glucose <=> alpha-D-Glucose 6-phosphate. ATP + alpha-D-Glucose <=> ADP + alpha-D-Glucose 6-phosphate (R01786, EC 2.7.1.1). Catalysed by hexokinase: 8055699, 8062170, 8068947, 8069810, 8076818, 8081321, 8084358.
(S)-3-Hydroxybutanoyl-CoA <=> Acetoacetyl-CoA. (S)-3-Hydroxybutanoyl-CoA + NAD+ <=> Acetoacetyl-CoA + NADH + H+ (R01975, EC 1.1.1.35). Catalysed by enoyl-CoA hydratase/3-hydroxyacyl-CoA dehydrogenase: 110433383, 8059103, 8061917.
2-Hexaprenyl-3-methyl-5-hydroxy-6-methoxy-1,4-benzoquinone <=> Ubiquinone-6. 2-Hexaprenyl-3-methyl-5-hydroxy-6-methoxy-1,4-benzoquinone + S-Adenosyl-L-methionine <=> Ubiquinone-6 + S-Adenosyl-L-homocysteine (R02175, EC 2.1.1.64). Catalysed by polyprenyldihydroxybenzoate methyltransferase / 3-demethylubiquinol 3-O-methyltransferase: 8071329.
N-Acetylornithine <=> N-Acetyl-L-glutamate 5-semialdehyde. N-Acetylornithine + 2-Oxoglutarate <=> N-Acetyl-L-glutamate 5-semialdehyde + L-Glutamate (R02283, EC 2.6.1.11). Catalysed by acetylornithine aminotransferase: 8071270.
Cinnamaldehyde <=> Cinnamoyl-CoA. Cinnamaldehyde + CoA + NADP+ <=> Cinnamoyl-CoA + NADPH + H+ (R02506, EC 1.2.1.44). Catalysed by cinnamoyl-CoA reductase: 110434137, 8056422, 8056423, 8063428, 8076207, 8077848, 8078129, 8079406.
(+)-Neomenthol <=> (-)-Menthone. (+)-Neomenthol + NADP+ <=> (-)-Menthone + NADPH + H+ (R02548, EC 1.1.1.208). Catalysed by (+)-neomenthol dehydrogenase: 110432330, 8061420, 8068721, 8074471, 8078892, 8078893, 8078894, 8078895, 8078896, 8078898, 8082883, 8082884, 8082885, 8083006, 8083313.
Prunasin <=> Mandelonitrile. Prunasin + H2O <=> Mandelonitrile + D-Glucose (R02558, EC 3.2.1.21). Catalysed by beta-glucosidase: 110430537, 110432520, 8054201, 8055877, 8057232, 8058170, 8058701, 8058703, 8062700, 8067457, 8072863, 8073570, 8076731, 8078677, 8082425, 8083305; beta-glucosidase: 110430318, 110431790, 110437359, 8057509, 8069922, 8069923, 8072136, 8085936; beta-glucosidase: 110432056, 110433494, 8062935, 8062936, 8064478, 8064479, 8064482, 8064483, 8064485, 8064486, 8064487, 8064488, 8065109, 8073124, 8075927, 8075928.
Long-chain acyl-CoA <=> Long-chain fatty acid. Long-chain acyl-CoA + H2O <=> Long-chain fatty acid + CoA (R09450, EC 3.1.2.2). Catalysed by acyl-coenzyme A thioesterase 1/2/4: 8155394, 8155556.
Long-chain acyl-CoA <=> Wax ester (R09474, EC 2.3.1.20). Catalysed by diacylglycerol/phytol O-acyltransferase: 8058981, 8086355.
Long-chain acyl-CoA <=> Long-chain alcohol. Long-chain acyl-CoA + 2 NADPH + 2 H+ <=> Long-chain alcohol + 2 NADP+ + CoA (R10104, EC 1.2.1.84). Catalysed by alcohol-forming fatty acyl-CoA reductase: 8057984, 8057985, 8057990, 8057991, 8062537, 8063746, 8072774, 8072775, 8076131, 8082134.
Tropine <=> Tropinone. Tropine + NADP+ <=> Tropinone + NADPH + H+ (R02832, EC 1.1.1.206). Catalysed by tropinone reductase I: 8059403, 8066442, 8073643, 8082051, 8082053, 8082055, 8084947, 8086043.
Prunasin <=> Amygdalin. Prunasin + D-Glucose <=> Amygdalin + H2O (R02985, EC 3.2.1.21). Catalysed by beta-glucosidase: 110430537, 110432520, 8054201, 8055877, 8057232, 8058170, 8058701, 8058703, 8062700, 8067457, 8072863, 8073570, 8076731, 8078677, 8082425, 8083305; beta-glucosidase: 110430318, 110431790, 110437359, 8057509, 8069922, 8069923, 8072136, 8085936; beta-glucosidase: 110432056, 110433494, 8062935, 8062936, 8064478, 8064479, 8064482, 8064483, 8064485, 8064486, 8064487, 8064488, 8065109, 8073124, 8075927, 8075928.
(S)-3-Hydroxybutanoyl-CoA <=> Crotonoyl-CoA. (S)-3-Hydroxybutanoyl-CoA <=> Crotonoyl-CoA + H2O (R03026, EC 4.2.1.17). Catalysed by enoyl-CoA hydratase: 8081070; enoyl-CoA hydratase/3-hydroxyacyl-CoA dehydrogenase: 110433383, 8059103, 8061917.
(S)-2-Methylbutanoyl-CoA <=> 2-Methylbut-2-enoyl-CoA. (S)-2-Methylbutanoyl-CoA + Acceptor <=> 2-Methylbut-2-enoyl-CoA + Reduced acceptor (R03172, EC 1.3.8.7). Catalysed by acyl-CoA dehydrogenase: 8074440.
Links (S)-2-Methylbutanoyl-CoA and CoA. (S)-2-Methylbutanoyl-CoA + Enzyme N6-(dihydrolipoyl)lysine <=> CoA + [Dihydrolipoyllysine-residue (2-methylpropanoyl)transferase] S-(2-methylbutanoyl)dihydrolipoyllysine (R03174, EC 2.3.1.168). Catalysed by 2-oxoisovalerate dehydrogenase E2 component (dihydrolipoyl transacylase): 8079630.
Lathosterol <=> 5alpha-Cholest-8-en-3beta-ol (R03353, EC 5.3.3.5). Catalysed by cholestenol Delta-isomerase: 8072372, 8085050, 8085052, 8085054.
(3Z)-Phytochromobilin <=> Biliverdin. (3Z)-Phytochromobilin + 2 Oxidized ferredoxin <=> Biliverdin + 2 Reduced ferredoxin (R03678, EC 1.3.7.4). Catalysed by phytochromobilin:ferredoxin oxidoreductase: 8081332.
5-Phosphoribosylamine <=> 5'-Phosphoribosylglycinamide. ATP + 5-Phosphoribosylamine + Glycine <=> ADP + Orthophosphate + 5'-Phosphoribosylglycinamide (R04144, EC 6.3.4.13). Catalysed by phosphoribosylamine---glycine ligase: 110437693, 8057177, 8068993.
5'-Phosphoribosylglycinamide <=> 5'-Phosphoribosyl-N-formylglycinamide. 10-Formyltetrahydrofolate + 5'-Phosphoribosylglycinamide <=> Tetrahydrofolate + 5'-Phosphoribosyl-N-formylglycinamide (R04325, EC 2.1.2.2). Catalysed by phosphoribosylglycinamide formyltransferase: 8080300.
5'-Phosphoribosyl-N-formylglycinamide <=> 2-(Formamido)-N1-(5'-phosphoribosyl)acetamidine. ATP + 5'-Phosphoribosyl-N-formylglycinamide + L-Glutamine + H2O <=> ADP + Orthophosphate + 2-(Formamido)-N1-(5'-phosphoribosyl)acetamidine + L-Glutamate (R04463, EC 6.3.5.3). Catalysed by phosphoribosylformylglycinamidine synthase: 8063375, 8079613.
2-(Formamido)-N1-(5'-phosphoribosyl)acetamidine <=> Aminoimidazole ribotide. ATP + 2-(Formamido)-N1-(5'-phosphoribosyl)acetamidine <=> ADP + Orthophosphate + Aminoimidazole ribotide (R04208, EC 6.3.3.1). Catalysed by phosphoribosylformylglycinamidine cyclo-ligase: 8055712, 8068668.
1-(5-Phospho-D-ribosyl)-5-amino-4-imidazolecarboxylate <=> Aminoimidazole ribotide. 1-(5-Phospho-D-ribosyl)-5-amino-4-imidazolecarboxylate <=> Aminoimidazole ribotide + CO2 (R04209, EC 4.1.1.21). Catalysed by phosphoribosylaminoimidazole carboxylase: 8084329.
1-(5-Phospho-D-ribosyl)-5-amino-4-imidazolecarboxylate <=> 1-(5'-Phosphoribosyl)-5-amino-4-(N-succinocarboxamide)-imidazole. ATP + 1-(5-Phospho-D-ribosyl)-5-amino-4-imidazolecarboxylate + L-Aspartate <=> ADP + Orthophosphate + 1-(5'-Phosphoribosyl)-5-amino-4-(N-succinocarboxamide)-imidazole (R04591, EC 6.3.2.6). Catalysed by phosphoribosylaminoimidazole-succinocarboxamide synthase: 8063728.
1-(5'-Phosphoribosyl)-5-amino-4-(N-succinocarboxamide)-imidazole <=> 1-(5'-Phosphoribosyl)-5-amino-4-imidazolecarboxamide. 1-(5'-Phosphoribosyl)-5-amino-4-(N-succinocarboxamide)-imidazole <=> Fumarate + 1-(5'-Phosphoribosyl)-5-amino-4-imidazolecarboxamide (R04559, EC 4.3.2.2). Catalysed by adenylosuccinate lyase: 8082874.
1-(5'-Phosphoribosyl)-5-amino-4-imidazolecarboxamide <=> 1-(5'-Phosphoribosyl)-5-formamido-4-imidazolecarboxamide. 10-Formyltetrahydrofolate + 1-(5'-Phosphoribosyl)-5-amino-4-imidazolecarboxamide <=> Tetrahydrofolate + 1-(5'-Phosphoribosyl)-5-formamido-4-imidazolecarboxamide (R04560, EC 2.1.2.3). Catalysed by phosphoribosylaminoimidazolecarboxamide formyltransferase / IMP cyclohydrolase: 8071173, 8072340.
(2S,3S)-3-Hydroxy-2-methylbutanoyl-CoA <=> 2-Methylbut-2-enoyl-CoA. (2S,3S)-3-Hydroxy-2-methylbutanoyl-CoA <=> 2-Methylbut-2-enoyl-CoA + H2O (R04204, EC 4.2.1.17). Catalysed by enoyl-CoA hydratase: 8081070.
(-)-Jasmonic acid <=> Methyl jasmonate. S-Adenosyl-L-methionine + (-)-Jasmonic acid <=> S-Adenosyl-L-homocysteine + Methyl jasmonate (R05759, EC 2.1.1.141). Catalysed by jasmonate O-methyltransferase: 8066582, 8072360, 8085044.
Divinyl chlorophyllide a <=> Chlorophyllide. Divinyl chlorophyllide a + NADPH + H+ <=> Chlorophyllide + NADP+ (R06272, EC 1.3.1.75). Catalysed by divinyl chlorophyllide a 8-vinyl-reductase: 8082294.
Chlorophyllide <=> Protochlorophyllide. Chlorophyllide + NADP+ <=> Protochlorophyllide + NADPH + H+ (R03845, EC 1.3.1.33). Catalysed by protochlorophyllide reductase: 8065810, 8076468.
Protochlorophyllide <=> Divinylprotochlorophyllide. Divinylprotochlorophyllide + NADPH + H+ <=> Protochlorophyllide + NADP+ (R06896, EC 1.3.1.75). Catalysed by divinyl chlorophyllide a 8-vinyl-reductase: 8082294.
Chlorophyllide <=> Chlorophyll a. Chlorophyll a + H2O <=> Chlorophyllide + Phytol (R05618, EC 3.1.1.14). Catalysed by chlorophyllase: 8057813, 8059442, 8062553.
Chlorophyll a <=> Pheophytin a. Chlorophyll a + 2 H+ <=> Pheophytin a + Magnesium cation (R08584, EC 4.99.1.10). Catalysed by magnesium dechelatase: 8054896, 8073690.
Chlorophyllide <=> Chlorophyll a. Chlorophyllide + Phytyl diphosphate <=> Chlorophyll a + Diphosphate (R06284, EC 2.5.1.62). Catalysed by chlorophyll/bacteriochlorophyll a synthase: 8061338.
Chlorophyllide <=> 7(1)-Hydroxychlorophyllide a. Chlorophyllide + Oxygen + NADPH + H+ <=> 7(1)-Hydroxychlorophyllide a + H2O + NADP+ (R08203, EC 1.14.13.122). Catalysed by chlorophyllide a oxygenase: 8077402.
7(1)-Hydroxychlorophyllide a <=> Chlorophyllide b. 7(1)-Hydroxychlorophyllide a + Oxygen + NADPH + H+ <=> Chlorophyllide b + 2 H2O + NADP+ (R08204, EC 1.14.13.122). Catalysed by chlorophyllide a oxygenase: 8077402.
Chlorophyllide b <=> Chlorophyll b. Chlorophyllide b + Phytyl diphosphate <=> Chlorophyll b + Diphosphate (R09067, EC 2.5.1.62). Catalysed by chlorophyll/bacteriochlorophyll a synthase: 8061338.
Chlorophyll b <=> 7(1)-Hydroxychlorophyll a. 7(1)-Hydroxychlorophyll a + NAD+ <=> Chlorophyll b + NADH + H+ (R09069, EC 1.1.1.294). Catalysed by chlorophyll(ide) b reductase: 8056782, 8081366.
7(1)-Hydroxychlorophyll a <=> Chlorophyll a. 7(1)-Hydroxychlorophyll a + 2 Reduced ferredoxin + 2 H+ <=> Chlorophyll a + 2 Oxidized ferredoxin + H2O (R09071, EC 1.17.7.2). Catalysed by 7-hydroxymethyl chlorophyll a reductase: 8054816.
Chlorophyll b <=> 7(1)-Hydroxychlorophyll a. 7(1)-Hydroxychlorophyll a + NADP+ <=> Chlorophyll b + NADPH + H+ (R09070, EC 1.1.1.294). Catalysed by chlorophyll(ide) b reductase: 8056782, 8081366.
Chlorophyllide b <=> Chlorophyll b. Chlorophyll b + H2O <=> Chlorophyllide b + Phytol (R09068, EC 3.1.1.14). Catalysed by chlorophyllase: 8057813, 8059442, 8062553.
7(1)-Hydroxychlorophyllide a <=> Chlorophyllide b. 7(1)-Hydroxychlorophyllide a + NAD+ <=> Chlorophyllide b + NADH + H+ (R08914, EC 1.1.1.294). Catalysed by chlorophyll(ide) b reductase: 8056782, 8081366.
7(1)-Hydroxychlorophyllide a <=> Chlorophyllide b. 7(1)-Hydroxychlorophyllide a + NADP+ <=> Chlorophyllide b + NADPH + H+ (R08915, EC 1.1.1.294). Catalysed by chlorophyll(ide) b reductase: 8056782, 8081366.
Chlorophyllide <=> Pheophorbide a. Chlorophyllide + 2 H+ <=> Pheophorbide a + Magnesium cation (R09033, EC 4.99.1.10). Catalysed by magnesium dechelatase: 8054896, 8073690.
Pheophorbide a <=> Red chlorophyll catabolite. Pheophorbide a + 2 Reduced ferredoxin + 2 H+ + Oxygen <=> Red chlorophyll catabolite + 2 Oxidized ferredoxin (R08921, EC 1.14.15.17). Catalysed by pheophorbide a oxygenase: 8085484.
Bacteriochlorophyllide a <=> Geranylgeranyl bacteriochlorophyllide a. Geranylgeranyl diphosphate + Bacteriochlorophyllide a <=> Geranylgeranyl bacteriochlorophyllide a + Diphosphate (R11514, EC 2.5.1.133). Catalysed by chlorophyll/bacteriochlorophyll a synthase: 8061338.
Divinyl chlorophyllide a <=> Divinylprotochlorophyllide. Divinyl chlorophyllide a + NADP+ <=> Divinylprotochlorophyllide + NADPH + H+ (R06286, EC 1.3.1.33). Catalysed by protochlorophyllide reductase: 8065810, 8076468.
(-)-Epiafzelechin <=> Pelargonidin. (-)-Epiafzelechin + 2 NADP+ <=> Pelargonidin + 2 NADPH + H+ (R06541, EC 1.3.1.77). Catalysed by anthocyanidin reductase: 110436259, 8066840, 8066841, 8066842, 8066844, 8066846.
(-)-Epicatechin <=> Cyanidin. (-)-Epicatechin + 2 NADP+ <=> Cyanidin + 2 NADPH + H+ (R06542, EC 1.3.1.77). Catalysed by anthocyanidin reductase: 110436259, 8066840, 8066841, 8066842, 8066844, 8066846.
Cyanidin <=> Leucocyanidin. Cyanidin + Succinate + CO2 + 2 H2O <=> Leucocyanidin + 2-Oxoglutarate + Oxygen + H+ (R05036, EC 1.14.20.4). Catalysed by anthocyanidin synthase: 8074150.
Leucocyanidin <=> Taxifolin. Leucocyanidin + NADP+ <=> Taxifolin + NADPH + H+ (R03636, EC 1.1.1.219). Catalysed by bifunctional dihydroflavonol 4-reductase/flavanone 4-reductase: 8058202, 8058203, 8075972, 8076097.
Leucocyanidin <=> Taxifolin. Leucocyanidin + 2-Oxoglutarate + Oxygen <=> Taxifolin + Succinate + CO2 + H2O (R05723, EC 1.14.20.4). Catalysed by anthocyanidin synthase: 8074150.
Cyanidin <=> Cyanidin 3-O-glucoside. Cyanidin + UDP-glucose <=> Cyanidin 3-O-glucoside + UDP (R06535, EC 2.4.1.115). Catalysed by anthocyanidin 3-O-glucosyltransferase: 8065445, 8081542.
(-)-Epigallocatechin <=> Delphinidin. (-)-Epigallocatechin + 2 NADP+ <=> Delphinidin + 2 NADPH + H+ (R06543, EC 1.3.1.77). Catalysed by anthocyanidin reductase: 110436259, 8066840, 8066841, 8066842, 8066844, 8066846.
Delphinidin <=> Leucodelphinidin. Delphinidin + Succinate + CO2 + 2 H2O <=> Leucodelphinidin + 2-Oxoglutarate + Oxygen + H+ (R05037, EC 1.14.20.4). Catalysed by anthocyanidin synthase: 8074150.
Leucodelphinidin <=> Dihydromyricetin. Leucodelphinidin + NADP+ <=> Dihydromyricetin + NADPH + H+ (R05038, EC 1.1.1.219). Catalysed by bifunctional dihydroflavonol 4-reductase/flavanone 4-reductase: 8058202, 8058203, 8075972, 8076097.
Delphinidin <=> Delphinidin 3-O-glucoside. Delphinidin + UDP-glucose <=> Delphinidin 3-O-glucoside + UDP (R06536, EC 2.4.1.115). Catalysed by anthocyanidin 3-O-glucosyltransferase: 8065445, 8081542.
Lathosterol <=> 7-Dehydrocholesterol. Lathosterol + 2 Ferrocytochrome b5 + Oxygen + 2 H+ <=> 7-Dehydrocholesterol + 2 Ferricytochrome b5 + 2 H2O (R07215, EC 1.14.19.20). Catalysed by Delta7-sterol 5-desaturase: 8061354.
1,7-Dimethylxanthine <=> 1,7-Dimethyluric acid. 1,7-Dimethylxanthine + Oxygen + H2O <=> 1,7-Dimethyluric acid + Hydrogen peroxide (R07977, EC 1.17.3.2). Catalysed by xanthine dehydrogenase/oxidase: 110434890.
Primary fluorescent chlorophyll catabolite <=> Red chlorophyll catabolite. Primary fluorescent chlorophyll catabolite + 2 Oxidized ferredoxin <=> Red chlorophyll catabolite + 2 Reduced ferredoxin + 2 H+ (R09032, EC 1.3.7.12). Catalysed by red chlorophyll catabolite reductase: 8062831, 8068743, 8079617.
Long-chain aldehyde <=> Alkane. Long-chain aldehyde <=> Alkane + CO (R09466, EC 4.1.99.5). Catalysed by aldehyde decarbonylase: 8064469, 8067437, 8072487, 8084204, 8084699.
(2E,6E)-Farnesol <=> trans,trans-Farnesyl phosphate. (2E,6E)-Farnesol + CTP <=> trans,trans-Farnesyl phosphate + CDP (R09849, EC 2.7.1.216). Catalysed by farnesol kinase: 8055486, 8079965, 8085428.
(+)-Secoisolariciresinol <=> (-)-Lariciresinol. (+)-Secoisolariciresinol + NADP+ <=> (-)-Lariciresinol + NADPH + H+ (R10228, EC 1.23.1.4). Catalysed by pinoresinol/lariciresinol reductase: 110429729, 110429730.
(-)-Lariciresinol <=> (-)-Pinoresinol. (-)-Lariciresinol + NADP+ <=> (-)-Pinoresinol + NADPH + H+ (R10227, EC 1.23.1.3). Catalysed by pinoresinol/lariciresinol reductase: 110429729, 110429730.
(2E,6E)-Farnesol <=> 2-trans,6-trans-Farnesal. (2E,6E)-Farnesol + NAD+ <=> 2-trans,6-trans-Farnesal + NADH + H+ (R10412, EC 1.1.1.354). Catalysed by NAD+-dependent farnesol dehydrogenase: 8057655, 8082002.
Very-long-chain (3R)-3-hydroxyacyl-CoA <=> Very-long-chain 3-oxoacyl-CoA. Very-long-chain (3R)-3-hydroxyacyl-CoA + NADP+ <=> Very-long-chain 3-oxoacyl-CoA + NADPH + H+ (R10826, EC 1.1.1.330). Catalysed by 17beta-estradiol 17-dehydrogenase / very-long-chain 3-oxoacyl-CoA reductase: 8060162, 8060163, 8070611, 8072816, 8072821, 8072824, 8072827, 8080595, 8082647.
Very-long-chain (3R)-3-hydroxyacyl-CoA <=> Very-long-chain trans-2,3-dehydroacyl-CoA. Very-long-chain (3R)-3-hydroxyacyl-CoA <=> Very-long-chain trans-2,3-dehydroacyl-CoA + H2O (R10827, EC 4.2.1.134). Catalysed by very-long-chain (3R)-3-hydroxyacyl-CoA dehydratase: 8060797, 8060798, 8061772.
Very-long-chain trans-2,3-dehydroacyl-CoA <=> Very-long-chain acyl-CoA. Very-long-chain acyl-CoA + NADP+ <=> Very-long-chain trans-2,3-dehydroacyl-CoA + NADPH + H+ (R10828, EC 1.3.1.93). Catalysed by very-long-chain enoyl-CoA reductase: 8060800.
Bacteriochlorophyll a <=> Geranylgeranyl bacteriochlorophyllide a. Bacteriochlorophyll a + 3 NADP+ <=> Geranylgeranyl bacteriochlorophyllide a + 3 NADPH + 3 H+ (R11226, EC 1.3.1.111). Catalysed by geranylgeranyl diphosphate/geranylgeranyl-bacteriochlorophyllide a reductase: 8075711, 8085832.
Dihydro-4-coumaroyl-CoA <=> Phloretin. Dihydro-4-coumaroyl-CoA + 3 Malonyl-CoA <=> Phloretin + 4 CoA + 3 CO2 (R12117, EC 2.3.1.74). Catalysed by chalcone synthase: 8056975, 8056976, 8064814, 8064815, 8064816, 8064817, 8064818, 8064819, 8064820, 8069670.
9-Hydroxy-12-oxo-10(E),15(Z)-octadecadienoic acid <=> 9-Hydroxy-12-oxo-15(Z)-octadecenoic acid. 9-Hydroxy-12-oxo-10(E),15(Z)-octadecadienoic acid + NADPH + H+ <=> 9-Hydroxy-12-oxo-15(Z)-octadecenoic acid + NADP+ (R12141, EC 1.3.1.-). Catalysed by chloroplastic oxoene reductase: 8054772, 8056985, 8058963, 8086479.
Links (11R)-Carlactonoic acid and (11R)-Methyl carlactonoate. (11R)-Carlactonoic acid + S-Adenosyl-L-methionine <=> (11R)-Methyl carlactonoate + S-Adenosyl-L-homocysteine (R13561, EC 2.1.1.-). Catalysed by carlactonoate methyltransferase: 8059147.
Links (11R)-Methyl carlactonoate and (11R)-Hydroxymethyl carlactonoate. (11R)-Methyl carlactonoate + 2-Oxoglutarate + Oxygen <=> (11R)-Hydroxymethyl carlactonoate + Succinate + CO2 (R13562, EC 1.14.11.-). Catalysed by methylcarlactonoate oxidoreductase: 8081307.
UDP-glucose <=> D-Glucose 1-phosphate. UDP-glucose + H2O <=> UMP + D-Glucose 1-phosphate (R00287, EC 3.6.1.9). Catalysed by ectonucleotide pyrophosphatase/phosphodiesterase family member 1/3: 8084339.
UDP-glucose <=> D-Glucose 1-phosphate. UTP + D-Glucose 1-phosphate <=> Diphosphate + UDP-glucose (R00289, EC 2.7.7.64, 2.7.7.9). Catalysed by UTP--glucose-1-phosphate uridylyltransferase: 8077233, 8085210; UDP-sugar pyrophosphorylase: 8065566.
UDP-glucose <=> Amylose. UDP-glucose + Amylose <=> UDP + Amylose (R00292, EC 2.4.1.242). Catalysed by granule-bound starch synthase: 8057926, 8068390.
D-Fructose <=> D-Fructose 6-phosphate. ATP + D-Fructose <=> ADP + D-Fructose 6-phosphate (R00760, EC 2.7.1.1, 2.7.1.4). Catalysed by hexokinase: 8055699, 8062170, 8068947, 8069810, 8076818, 8081321, 8084358; fructokinase: 110436959, 8056099, 8065536.
UDP-glucose <=> Sucrose 6'-phosphate. UDP-glucose + D-Fructose 6-phosphate <=> UDP + Sucrose 6'-phosphate (R00766, EC 2.4.1.14). Catalysed by sucrose-phosphate synthase: 8067709, 8071544, 8074599, 8079417, 8079789.
Sucrose 6'-phosphate <=> Sucrose. Sucrose 6'-phosphate + H2O <=> Sucrose + Orthophosphate (R00805, EC 3.1.3.24). Catalysed by sucrose-6-phosphatase: 8056063, 8069481, 8075958.
Sucrose <=> D-Fructose. Sucrose + H2O <=> D-Fructose + D-Glucose (R00801, EC 3.2.1.20, 3.2.1.26). Catalysed by alpha-glucosidase: 8061607; beta-fructofuranosidase: 110434887, 8058343, 8059936, 8082557, 8082558, 8082559, 8155357, 8155383, 8155667, 8155693.
Sucrose <=> UDP-glucose. UDP-glucose + D-Fructose <=> UDP + Sucrose (R00806, EC 2.4.1.13). Catalysed by sucrose synthase: 110431014, 110431016, 8056263, 8077078, 8082319.
UDP-glucose <=> alpha,alpha'-Trehalose 6-phosphate. UDP-glucose + alpha-D-Glucose 6-phosphate <=> UDP + alpha,alpha'-Trehalose 6-phosphate (R02737, EC 2.4.1.15). Catalysed by trehalose 6-phosphate synthase/phosphatase: 8055769, 8055795, 8067517, 8068253, 8069829, 8072076, 8075095, 8080621, 8082723, 8082983, 8085273.
alpha,alpha'-Trehalose 6-phosphate <=> alpha,alpha-Trehalose. alpha,alpha'-Trehalose 6-phosphate + H2O <=> alpha,alpha-Trehalose + Orthophosphate (R02778, EC 3.1.3.12). Catalysed by trehalose 6-phosphate phosphatase: 110434966, 8058110, 8061569, 8063494, 8065371, 8066409, 8070069, 8077127, 8077441, 8079341, 8080055; trehalose 6-phosphate synthase/phosphatase: 8055769, 8055795, 8067517, 8068253, 8069829, 8072076, 8075095, 8080621, 8082723, 8082983, 8085273.
Links UDP-glucose and UDP-6-sulfoquinovose. UDP-glucose + Sulfite <=> UDP-6-sulfoquinovose + H2O (R05775, EC 3.13.1.1). Catalysed by UDP-sulfoquinovose synthase: 8077955.
(S)-3-Methyl-2-oxopentanoic acid + Enzyme N6-(lipoyl)lysine <=> [Dihydrolipoyllysine-residue (2-methylpropanoyl)transferase] S-(2-methylbutanoyl)dihydrolipoyllysine + CO2 (R04225, EC 1.2.4.4). Catalysed by 2-oxoisovalerate dehydrogenase E1 component subunit alpha: 110429745; 2-oxoisovalerate dehydrogenase E1 component subunit beta: 110432906.
Prephytoene diphosphate <=> all-trans-Phytoene + Diphosphate (R07270, EC 2.5.1.32). Catalysed by 15-cis-phytoene synthase: 110431022, 8071502, 8077239.
Episterol + 2 Ferrocytochrome b5 + Oxygen + 2 H+ <=> 5,7,24(28)-Ergostatrienol + 2 Ferricytochrome b5 + 2 H2O (R07505). Catalysed by Delta7-sterol 5-desaturase: 8061354.
Enzyme N6-(dihydrolipoyl)lysine + NAD+ <=> Enzyme N6-(lipoyl)lysine + NADH + H+ (R07618, EC 1.8.1.4). Catalysed by dihydrolipoyl dehydrogenase: 110433993, 8071187, 8071199, 8086307.

[Other genes on the map]
110430571: pyruvate, phosphate dikinase 1, chloroplastic [K01006; EC 2.7.9.1]
8063204: pyruvate, phosphate dikinase 2 isoform X1 [K01006; EC 2.7.9.1]
8075118: pyruvate decarboxylase 1 [K01568; EC 4.1.1.1]
8076982: pyruvate decarboxylase 1 [K01568; EC 4.1.1.1]
8084715: pyruvate decarboxylase 2 [K01568; EC 4.1.1.1]
8059630: N-carbamoylputrescine amidase [K12251; EC 3.5.1.53]
8065062: cytochrome P450 734A4 [K15639; EC 1.14.-.-]
8071661: cytochrome P450 734A2 [K15639; EC 1.14.-.-]
8073121: cytochrome P450 734A5 [K15639; EC 1.14.-.-]
8078799: cytochrome P450 734A6 [K15639; EC 1.14.-.-]
8059146: cytochrome P450 711A1 [K20771; EC 1.14.-.-]
8061987: cytochrome P450 711A1 isoform X1 [K20771; EC 1.14.-.-]
8068068: cytochrome P450 711A1 [K20771; EC 1.14.-.-]
8073779: cytochrome P450 711A1 [K20771; EC 1.14.-.-]
8055997: gamma-glutamyl peptidase 3 [K22314; EC 3.4.19.16]
8067265: gamma-glutamyl peptidase 5 [K22314; EC 3.4.19.16]
8077619: gamma-glutamyl peptidase 3 [K22314; EC 3.4.19.16]
8079398: gamma-glutamyl peptidase 3 [K22314; EC 3.4.19.16]

[Modules complete in this genome]
Lysine biosynthesis, DAP aminotransferase pathway, aspartate => lysine (M00527)
Tocopherol/tocotorienol biosynthesis, homogentisate + phytyl/geranylgeranyl-PP => tocopherol/tocotorienol (M00112)
Jasmonic acid biosynthesis (M00113)
Valine/isoleucine biosynthesis, pyruvate => valine / 2-oxobutanoate => isoleucine (M00019)
Cysteine biosynthesis, serine => cysteine (M00021)
Shikimate pathway, phosphoenolpyruvate + erythrose-4P => chorismate (M00022)
Tryptophan biosynthesis, chorismate => tryptophan (M00023)
Riboflavin biosynthesis, plants and bacteria, GTP => riboflavin/FMN/FAD (M00125)
Ethylene biosynthesis, methionine => ethylene (M00368)
C10-C20 isoprenoid biosynthesis, bacteria (M00364)
C10-C20 isoprenoid biosynthesis, plants (M00366)
Histidine biosynthesis, PRPP => histidine (M00026)
Tyrosine biosynthesis, chorismate => arogenate => tyrosine (M00040)
Flavanone biosynthesis, phenylalanine => naringenin (M00137)
Monolignol biosynthesis, phenylalanine/tyrosine => monolignol (M00039)
Glyoxylate cycle (M00012)
Abscisic acid biosynthesis, plants, 9'-cis-neoxanthin/9-cis-violaxanthin => abscisic acid (M00372)
Ascorbate biosynthesis, plants, fructose-6P => ascorbate (M00114)
Cyanogenic glycoside biosynthesis, tyrosine => dhurrin (M00369)
Threonine biosynthesis, aspartate => homoserine => threonine (M00018)
Heme biosynthesis, plants and bacteria, glutamate => heme (M00121)
C5 isoprenoid biosynthesis, mevalonate pathway (M00095)
C5 isoprenoid biosynthesis, non-mevalonate pathway (M00096)
Lycopene biosynthesis, geranylgeranyl-PP => lycopene (M00097)
Photorespiration (M00532)
Leucine biosynthesis, 2-oxoisovalerate => 2-oxoisocaproate (M00432)
Phenylalanine biosynthesis, chorismate => arogenate => phenylalanine (M00910)
Gibberellin A12 biosynthesis, plants, GAPP => GA12 (M00927)
Phytosterol biosynthesis, squalene 2,3-epoxide => campesterol/sitosterol (M00917)
Phylloquinone biosynthesis, chorismate (+ phytyl-PP) => phylloquinol (M00932)
Plastoquinone biosynthesis, homogentisate + solanesyl-PP => plastoquinol (M00933)
Mugineic acid biosynthesis, methionine => 3-epihydroxymugineic acid (M00953)
Melatonin biosynthesis, plants, tryptophan => serotonin => melatonin (M00936)
Gibberellin A4/A1 biosynthesis, plants, GA12/GA53 => GA4/GA1 (M00928)
Lutein biosynthesis, plants, lycopene => lutein (M01040)
Xanthophyll cycle (M01046)
Zeaxanthin biosynthesis, lycopene => beta-carotene => zeaxanthin (M01045)
